blankName (saracardoso/Metabolic_Models): Fatty acid activation (cytosolic)
Organism: Homo sapiens
67 reactions and 17 genes.

- AMP + butyryl-CoA + PPi <-> ATP + butyrate + CoA in the cytosol. MAR00156 (EC 6.2.1.2), encoded by ACSM3 or ACSM2B or ACSM1 or ACSM5 or ACSM2A or ACSM4.
- AMP + pentanoyl-CoA + PPi <-> ATP + CoA + valeric acid in the cytosol. MAR00165 (EC 6.2.1.2), encoded by ACSM3 or ACSM2B or ACSM1 or ACSM5 or ACSM2A or ACSM4.
- AMP + hexanoyl-CoA + PPi <-> ATP + CoA + hexanoic acid in the cytosol. MAR00168 (EC 6.2.1.2), encoded by ACSM3 or ACSM2B or ACSM1 or ACSM5 or ACSM2A or ACSM4.
- AMP + heptanoyl-CoA + PPi -> ATP + CoA + heptylic acid in the cytosol. MAR00171 (EC 6.2.1.2), encoded by ACSM3 or ACSM2B or ACSM1 or ACSM5 or ACSM2A or ACSM4. Closed in the default model.
- AMP + octanoyl-CoA + PPi <-> ATP + CoA + octanoic acid in the cytosol. MAR00174 (EC 6.2.1.2), encoded by ACSM3 or ACSM2B or ACSM1 or ACSM5 or ACSM2A or ACSM4.
- AMP + nonanoyl-CoA + PPi -> ATP + CoA + nonanoic acid in the cytosol. MAR00177 (EC 6.2.1.2), encoded by ACSM3 or ACSM2B or ACSM1 or ACSM5 or ACSM2A or ACSM4. Closed in the default model.
- AMP + decanoyl-CoA + PPi <-> ATP + CoA + decanoic acid in the cytosol. MAR00180 (EC 6.2.1.2), encoded by ACSM3 or ACSM2B or ACSM1 or ACSM5 or ACSM2A or ACSM4.
- AMP + PPi + undecanoyl-CoA -> ATP + CoA + undecylic acid in the cytosol. MAR00184 (EC 6.2.1.2), encoded by ACSM3 or ACSM2B or ACSM1 or ACSM5 or ACSM2A or ACSM4. Closed in the default model.
- AMP + lauroyl-CoA + PPi <-> ATP + CoA + lauric acid in the cytosol. MAR00188 (EC 6.2.1.3), encoded by ACSL4 or ACSBG1 or ACSL3 or ACSBG2 or SLC27A2 or ACSL1 or ACSL6 or ACSL5 or MEIKIN.
- AMP + PPi + tridecanoyl-CoA <-> ATP + CoA + tridecylic acid in the cytosol. MAR00192 (EC 6.2.1.3), encoded by ACSL4 or ACSBG1 or ACSL3 or ACSBG2 or SLC27A2 or ACSL1 or ACSL6 or ACSL5 or MEIKIN.
- AMP + myristoyl-CoA + PPi <-> ATP + CoA + myristic acid in the cytosol. MAR00196 (EC 6.2.1.3), encoded by ACSL4 or ACSBG1 or ACSL3 or ACSBG2 or SLC27A2 or ACSL1 or ACSL6 or ACSL5 or MEIKIN.
- (9E)-tetradecenoic acid + ATP + CoA -> (9E)-tetradecenoyl-CoA + AMP + PPi in the cytosol. MAR00200 (EC 6.2.1.3), encoded by ACSL4 or ACSBG1 or ACSL3 or ACSBG2 or SLC27A2 or ACSL1 or ACSL6 or ACSL5 or MEIKIN. Closed in the default model.
- (7Z)-tetradecenoic acid + ATP + CoA -> (7Z)-tetradecenoyl-CoA + AMP + PPi in the cytosol. MAR00204 (EC 6.2.1.3), encoded by ACSL4 or ACSBG1 or ACSL3 or ACSBG2 or SLC27A2 or ACSL1 or ACSL6 or ACSL5 or MEIKIN. Closed in the default model.
- 5-tetradecenoyl-CoA + AMP + PPi <-> ATP + CoA + physeteric acid in the cytosol. MAR00209 (EC 6.2.1.3), encoded by ACSL4 or ACSBG1 or ACSL3 or ACSBG2 or SLC27A2 or ACSL1 or ACSL6 or ACSL5 or MEIKIN.
- AMP + pentadecanoyl-CoA + PPi <-> ATP + CoA + pentadecylic acid in the cytosol. MAR00213 (EC 6.2.1.3), encoded by ACSL4 or ACSBG1 or ACSL3 or ACSBG2 or SLC27A2 or ACSL1 or ACSL6 or ACSL5 or MEIKIN.
- AMP + palmitoyl-CoA + PPi <-> ATP + CoA + palmitate in the cytosol. MAR00217 (EC 6.2.1.3), encoded by ACSL4 or ACSBG1 or ACSL3 or ACSBG2 or SLC27A2 or ACSL1 or ACSL6 or ACSL5 or MEIKIN. PMID 8584017, 10548543, 17379924, 17681178, 10548543.
- AMP + palmitoleoyl-CoA + PPi -> ATP + CoA + palmitolate in the cytosol. MAR00226 (EC 6.2.1.3), encoded by ACSL4 or ACSBG1 or ACSL3 or ACSBG2 or SLC27A2 or ACSL1 or ACSL6 or ACSL5 or MEIKIN. PMID 8584017, 9784915, 10479480. Closed in the default model.
- 7-hexadecenoyl-CoA + AMP + PPi -> 7-palmitoleic acid + ATP + CoA in the cytosol. MAR00233 (EC 6.2.1.3), encoded by ACSL4 or ACSBG1 or ACSL3 or ACSBG2 or SLC27A2 or ACSL1 or ACSL6 or ACSL5 or MEIKIN. Closed in the default model.
- AMP + heptadecanoyl-CoA + PPi <-> ATP + CoA + margaric acid in the cytosol. MAR00237 (EC 6.2.1.3), encoded by ACSL4 or ACSBG1 or ACSL3 or ACSBG2 or SLC27A2 or ACSL1 or ACSL6 or ACSL5 or MEIKIN.
- (10Z)-heptadecenoic acid + ATP + CoA <-> (10Z)-heptadecenoyl-CoA + AMP + PPi in the cytosol. MAR00241 (EC 6.2.1.3), encoded by ACSL4 or ACSBG1 or ACSL3 or ACSBG2 or SLC27A2 or ACSL1 or ACSL6 or ACSL5 or MEIKIN.
- 9-heptadecenoyl-CoA + AMP + PPi -> 9-heptadecylenic acid + ATP + CoA in the cytosol. MAR00245 (EC 6.2.1.3), encoded by ACSL4 or ACSBG1 or ACSL3 or ACSBG2 or SLC27A2 or ACSL1 or ACSL6 or ACSL5 or MEIKIN. Closed in the default model.
- AMP + PPi + stearoyl-CoA <-> ATP + CoA + stearate in the cytosol. MAR00249 (EC 6.2.1.3), encoded by ACSL4 or ACSBG1 or ACOT2 or ACSL3 or ACSBG2 or SLC27A2 or ACSL1 or ACSL6 or ACOT4 or ACSL5 or MEIKIN. PMID 8584017.
- (13Z)-octadecenoic acid + ATP + CoA -> (13Z)-octadecenoyl-CoA + AMP + PPi in the cytosol. MAR00255 (EC 6.2.1.3), encoded by ACSL4 or ACSBG1 or ACSL3 or ACSBG2 or SLC27A2 or ACSL1 or ACSL6 or ACSL5 or MEIKIN. Closed in the default model.
- (13Z)-octadecenoyl-CoA + AMP + PPi -> (7Z)-octadecenoic acid + ATP + CoA in the cytosol. MAR00271 (EC 6.2.1.3), encoded by ACSL4 or ACSBG1 or ACSL3 or ACSBG2 or SLC27A2 or ACSL1 or ACSL6 or ACSL5 or MEIKIN. Closed in the default model.
- AMP + cis-vaccenoyl-CoA + PPi <-> ATP + cis-vaccenic acid + CoA in the cytosol. MAR00259 (EC 6.2.1.3), encoded by ACSL4 or ACSBG1 or ACSL3 or ACSBG2 or SLC27A2 or ACSL1 or ACSL6 or ACSL5 or MEIKIN.
- ATP + CoA + oleate -> AMP + oleoyl-CoA + PPi in the cytosol. MAR00263 (EC 6.2.1.3), encoded by ACSL4 or ACSBG1 or ACSL3 or ACSBG2 or SLC27A2 or ACSL1 or ACSL6 or ACSL5 or MEIKIN. PMID 8584017. Closed in the default model.
- (9E)-octadecenoyl-CoA + AMP + PPi <-> ATP + CoA + elaidate in the cytosol. MAR00267 (EC 6.2.1.3), encoded by ACSL4 or ACSBG1 or ACSL3 or ACSBG2 or SLC27A2 or ACSL1 or ACSL6 or ACSL5 or MEIKIN.
- (6Z,9Z)-octadecadienoic acid + ATP + CoA -> (6Z,9Z)-octadecadienoyl-CoA + AMP + PPi in the cytosol. MAR00275 (EC 6.2.1.3), encoded by ACSL4 or ACSBG1 or ACSL3 or ACSBG2 or SLC27A2 or ACSL1 or ACSL6 or ACSL5 or MEIKIN. Closed in the default model.
- AMP + nonadecanoyl-CoA + PPi <-> ATP + CoA + nonadecylic acid in the cytosol. MAR00279 (EC 6.2.1.3), encoded by ACSL4 or ACSBG1 or ACSL3 or ACSBG2 or SLC27A2 or ACSL1 or ACSL6 or ACSL5 or MEIKIN.
- AMP + eicosanoyl-CoA + PPi -> ATP + CoA + eicosanoate in the cytosol. MAR00283 (EC 6.2.1.3), encoded by ACSL4 or ACSBG1 or ACSL3 or ACSBG2 or SLC27A2 or ACSL1 or ACSL6 or ACSL5 or MEIKIN. Closed in the default model.
- (13Z)-eicosenoic acid + ATP + CoA <-> (13Z)-eicosenoyl-CoA + AMP + PPi in the cytosol. MAR00289 (EC 6.2.1.3), encoded by ACSL4 or ACSBG1 or ACSL3 or ACSBG2 or SLC27A2 or ACSL1 or ACSL6 or ACSL5 or MEIKIN.
- (11Z)-eicosenoyl-CoA + AMP + PPi <-> ATP + cis-gondoic acid + CoA in the cytosol. MAR00293 (EC 6.2.1.3), encoded by ACSL4 or ACSBG1 or ACSL3 or ACSBG2 or SLC27A2 or ACSL1 or ACSL6 or ACSL5 or MEIKIN.
- 9-eicosenoic acid + ATP + CoA <-> 9-eicosenoyl-CoA + AMP + PPi in the cytosol. MAR00297 (EC 6.2.1.3), encoded by ACSL4 or ACSBG1 or ACSL3 or ACSBG2 or SLC27A2 or ACSL1 or ACSL6 or ACSL5 or MEIKIN.
- (8Z,11Z)-eicosadienoyl-CoA + AMP + PPi <-> 8,11-eicosadienoic acid + ATP + CoA in the cytosol. MAR00301 (EC 6.2.1.3), encoded by ACSL4 or ACSBG1 or ACSL3 or ACSBG2 or SLC27A2 or ACSL1 or ACSL6 or ACSL5 or MEIKIN.
- (5Z,8Z,11Z)-eicosatrienoyl-CoA + AMP + PPi <-> ATP + CoA + mead acid in the cytosol. MAR00305 (EC 6.2.1.3), encoded by ACSL4 or ACSBG1 or ACSL3 or ACSBG2 or SLC27A2 or ACSL1 or ACSL6 or ACSL5 or MEIKIN.
- AMP + heneicosanoyl-CoA + PPi <-> ATP + CoA + henicosanoic acid in the cytosol. MAR00309 (EC 6.2.1.3), encoded by ACSL4 or ACSBG1 or ACSL3 or ACSBG2 or SLC27A2 or ACSL1 or ACSL6 or ACSL5 or MEIKIN.
- AMP + docosanoyl-CoA + PPi <-> ATP + behenic acid + CoA in the cytosol. MAR00313 (EC 6.2.1.3), encoded by ACSL4 or ACSBG1 or ACSL3 or ACSBG2 or SLC27A2 or ACSL1 or ACSL6 or ACSL5 or MEIKIN.
- (13Z)-docosenoyl-CoA + AMP + PPi <-> ATP + cis-erucic acid + CoA in the cytosol. MAR00319 (EC 6.2.1.3), encoded by ACSL4 or ACSBG1 or ACSL3 or ACSBG2 or SLC27A2 or ACSL1 or ACSL6 or ACSL5 or MEIKIN.
- (11Z)-docosenoyl-CoA + AMP + PPi <-> ATP + cis-cetoleic acid + CoA in the cytosol. MAR00323 (EC 6.2.1.3), encoded by ACSL4 or ACSBG1 or ACSL3 or ACSBG2 or SLC27A2 or ACSL1 or ACSL6 or ACSL5 or MEIKIN.
- AMP + PPi + tricosanoyl-CoA <-> ATP + CoA + tricosanoic acid in the cytosol. MAR00327 (EC 6.2.1.3), encoded by ACSL4 or ACSBG1 or ACSL3 or ACSBG2 or SLC27A2 or ACSL1 or ACSL6 or ACSL5 or MEIKIN.
- AMP + PPi + tetracosanoyl-CoA -> ATP + CoA + lignocerate in the cytosol. MAR00331 (EC 6.2.1.3), encoded by ACSL4 or ACSBG1 or ACSL3 or ACSBG2 or SLC27A2 or ACSL1 or ACSL6 or ACSL5 or MEIKIN. Closed in the default model.
- (15Z)-tetracosenoyl-CoA + AMP + PPi <-> ATP + CoA + nervonic acid in the cytosol. MAR00337 (EC 6.2.1.3), encoded by ACSL4 or ACSBG1 or ACSL3 or ACSBG2 or SLC27A2 or ACSL1 or ACSL6 or ACSL5 or MEIKIN.
- AMP + hexacosanoyl-CoA + PPi <-> ATP + cerotic acid + CoA in the cytosol. MAR00341 (EC 6.2.1.3), encoded by ACSL4 or ACSBG1 or ACSL3 or ACSBG2 or SLC27A2 or ACSL1 or ACSL6 or ACSL5 or MEIKIN.
- AMP + hexacosenoyl-CoA + PPi <-> ATP + CoA + ximenic acid in the cytosol. MAR00345 (EC 6.2.1.3), encoded by ACSL4 or ACSBG1 or ACSL3 or ACSBG2 or SLC27A2 or ACSL1 or ACSL6 or ACSL5 or MEIKIN.
- AMP + linolenoyl-CoA + PPi <-> ATP + CoA + linolenate in the cytosol. MAR00349 (EC 6.2.1.3), encoded by ACSL4 or ACSBG1 or ACSL3 or ACSBG2 or SLC27A2 or ACSL1 or ACSL6 or ACSL5 or MEIKIN.
- (6Z,9Z,12Z,15Z)-octadecatetraenoyl-CoA + AMP + PPi <-> ATP + CoA + stearidonic acid in the cytosol. MAR00353 (EC 6.2.1.3), encoded by ACSL4 or ACSBG1 or ACSL3 or ACSBG2 or SLC27A2 or ACSL1 or ACSL6 or ACSL5 or MEIKIN.
- (8Z,11Z,14Z,17Z)-eicosatetraenoyl-CoA + AMP + PPi <-> ATP + CoA + omega-3-arachidonic acid in the cytosol. MAR00357 (EC 6.2.1.3), encoded by ACSL4 or ACSBG1 or ACSL3 or ACSBG2 or SLC27A2 or ACSL1 or ACSL6 or ACSL5 or MEIKIN.
- (5Z,8Z,11Z,14Z,17Z)-eicosapentaenoyl-CoA + AMP + PPi <-> ATP + CoA + EPA in the cytosol. MAR00361 (EC 6.2.1.3), encoded by ACSL4 or ACSBG1 or ACSL3 or ACSBG2 or SLC27A2 or ACSL1 or ACSL6 or ACSL5 or MEIKIN. PMID 10479480, 9784915, 10479480, 9784915.
- (7Z,10Z,13Z,16Z,19Z)-docosapentaenoyl-CoA + AMP + PPi <-> ATP + CoA + DPA in the cytosol. MAR00365 (EC 6.2.1.3), encoded by ACSL4 or ACSBG1 or ACSL3 or ACSBG2 or SLC27A2 or ACSL1 or ACSL6 or ACSL5 or MEIKIN.
- (9Z,12Z,15Z,18Z,21Z)-TPA + ATP + CoA <-> (9Z,12Z,15Z,18Z,21Z)-tetracosapentaenoyl-CoA + AMP + PPi in the cytosol. MAR00369 (EC 6.2.1.3), encoded by ACSL4 or ACSBG1 or ACSL3 or ACSBG2 or SLC27A2 or ACSL1 or ACSL6 or ACSL5 or MEIKIN.
- (6Z,9Z,12Z,15Z,18Z,21Z)-THA + ATP + CoA <-> (6Z,9Z,12Z,15Z,18Z,21Z)-tetracosahexaenoyl-CoA + AMP + PPi in the cytosol. MAR00373 (EC 6.2.1.3), encoded by ACSL4 or ACSBG1 or ACSL3 or ACSBG2 or SLC27A2 or ACSL1 or ACSL6 or ACSL5 or MEIKIN. PMID 9784915, 9784915.
- (4Z,7Z,10Z,13Z,16Z,19Z)-docosahexaenoyl-CoA + AMP + PPi <-> ATP + CoA + DHA in the cytosol. MAR00377 (EC 6.2.1.3), encoded by ACSL4 or ACSBG1 or ACSL3 or ACSBG2 or SLC27A2 or ACSL1 or ACSL6 or ACSL5 or MEIKIN.
- (11Z,14Z,17Z)-eicosatrienoic acid + ATP + CoA <-> (11Z,14Z,17Z)-eicosatrienoyl-CoA + AMP + PPi in the cytosol. MAR00381 (EC 6.2.1.3), encoded by ACSL4 or ACSBG1 or ACSL3 or ACSBG2 or SLC27A2 or ACSL1 or ACSL6 or ACSL5 or MEIKIN.
- 13,16,19-docosatrienoic acid + ATP + CoA <-> 13,16,19-docosatrienoyl-CoA + AMP + PPi in the cytosol. MAR00385 (EC 6.2.1.3), encoded by ACSL4 or ACSBG1 or ACSL3 or ACSBG2 or SLC27A2 or ACSL1 or ACSL6 or ACSL5 or MEIKIN.
- 10,13,16,19-docosatetraenoic acid + ATP + CoA <-> 10,13,16,19-docosatetraenoyl-CoA + AMP + PPi in the cytosol. MAR00389 (EC 6.2.1.3), encoded by ACSL4 or ACSBG1 or ACSL3 or ACSBG2 or SLC27A2 or ACSL1 or ACSL6 or ACSL5 or MEIKIN.
- 12,15,18,21-tetracosatetraenoic acid + ATP + CoA <-> 12,15,18,21-tetracosatetraenoyl-CoA + AMP + PPi in the cytosol. MAR00393 (EC 6.2.1.3), encoded by ACSL4 or ACSBG1 or ACSL3 or ACSBG2 or SLC27A2 or ACSL1 or ACSL6 or ACSL5 or MEIKIN.
- AMP + linoleoyl-CoA + PPi -> ATP + CoA + linoleate in the cytosol. MAR00397 (EC 6.2.1.3), encoded by ACSL4 or ACSBG1 or ACSL3 or ACSBG2 or SLC27A2 or ACSL1 or ACSL6 or ACSL5 or MEIKIN. PMID 8584017. Closed in the default model.
- AMP + gamma-linolenoyl-CoA + PPi <-> ATP + CoA + gamma-linolenate in the cytosol. MAR00401 (EC 6.2.1.3), encoded by ACSL4 or ACSBG1 or ACSL3 or ACSBG2 or SLC27A2 or ACSL1 or ACSL6 or ACSL5 or MEIKIN. PMID 8584017.
- AMP + dihomo-gamma-linolenoyl-CoA + PPi <-> ATP + CoA + dihomo-gamma-linolenate in the cytosol. MAR00405 (EC 6.2.1.3), encoded by ACSL4 or ACSBG1 or ACSL3 or ACSBG2 or SLC27A2 or ACSL1 or ACSL6 or ACSL5 or MEIKIN.
- AMP + arachidonyl-CoA + PPi -> arachidonate + ATP + CoA in the cytosol. MAR00409 (EC 6.2.1.3), encoded by ACSL4 or ACSBG1 or ACSL3 or ACSBG2 or SLC27A2 or ACSL1 or ACSL6 or ACSL5 or MEIKIN. PMID 8584017, 12525535, 11889465. Closed in the default model.
- (7Z,10Z,13Z,16Z)-docosatetraenoyl-CoA + AMP + PPi <-> adrenic acid + ATP + CoA in the cytosol. MAR00413 (EC 6.2.1.3), encoded by ACSL4 or ACSBG1 or ACSL3 or ACSBG2 or SLC27A2 or ACSL1 or ACSL6 or ACSL5 or MEIKIN.
- (9Z,12Z,15Z,18Z)-TTA + ATP + CoA <-> (9Z,12Z,15Z,18Z)-tetracosatetraenoyl-CoA + AMP + PPi in the cytosol. MAR00417 (EC 6.2.1.3), encoded by ACSL4 or ACSBG1 or ACSL3 or ACSBG2 or SLC27A2 or ACSL1 or ACSL6 or ACSL5 or MEIKIN.
- (6Z,9Z,12Z,15Z,18Z)-TPA + ATP + CoA <-> (6Z,9Z,12Z,15Z,18Z)-tetracosapentaenoyl-CoA + AMP + PPi in the cytosol. MAR00421 (EC 6.2.1.3), encoded by ACSL4 or ACSBG1 or ACSL3 or ACSBG2 or SLC27A2 or ACSL1 or ACSL6 or ACSL5 or MEIKIN. PMID 10479480, 9784915, 10479480, 9784915.
- (4Z,7Z,10Z,13Z,16Z)-DPA + ATP + CoA -> (4Z,7Z,10Z,13Z,16Z)-docosapentaenoyl-CoA + AMP + PPi in the cytosol. MAR00425 (EC 6.2.1.3), encoded by ACSL4 or ACSBG1 or ACSL3 or ACSBG2 or SLC27A2 or ACSL1 or ACSL6 or ACSL5 or MEIKIN. Closed in the default model.
- (11Z,14Z)-eicosadienoic acid + ATP + CoA <-> (11Z,14Z)-eicosadienoyl-CoA + AMP + PPi in the cytosol. MAR00429 (EC 6.2.1.3), encoded by ACSL4 or ACSBG1 or ACSL3 or ACSBG2 or SLC27A2 or ACSL1 or ACSL6 or ACSL5 or MEIKIN.
- (13Z,16Z)-docosadienoic acid + ATP + CoA <-> (13Z,16Z)-docosadienoyl-CoA + AMP + PPi in the cytosol. MAR00433 (EC 6.2.1.3), encoded by ACSL4 or ACSBG1 or ACSL3 or ACSBG2 or SLC27A2 or ACSL1 or ACSL6 or ACSL5 or MEIKIN.
- 10,13,16-docosatrienoyl-CoA + AMP + PPi <-> 10,13,16-docosatriynoic acid + ATP + CoA in the cytosol. MAR00437 (EC 6.2.1.3), encoded by ACSL4 or ACSBG1 or ACSL3 or ACSBG2 or SLC27A2 or ACSL1 or ACSL6 or ACSL5 or MEIKIN.

Genes: ACSM3, ACSM2B, ACSM1, ACSM5, ACSM2A, ACSM4, ACSL4, ACSBG1, ACSL3, ACSBG2, SLC27A2, ACSL1, ACSL6, ACSL5, MEIKIN, ACOT2, ACOT4